A KEGG organism pathway
Organism: Leuconostoc mesenteroides KFRI-MG (Prokaryotes > Bacteria > Bacilli > Leuconostoc)
Projected from a reference pathway through KEGG orthologs, so not all of it need apply to this organism.

Reactions
- Uroporphyrinogen III => Coproporphyrinogen III. Uroporphyrinogen III <=> Coproporphyrinogen III + 4 CO2 (R03197, EC 4.1.1.37). Catalysed by uroporphyrinogen decarboxylase: LMES_0106.
- Protoporphyrin => Heme. Protoporphyrin + Fe2+ <=> Heme + 2 H+ (R00310, EC 4.98.1.1). Catalysed by protoporphyrin/coproporphyrin ferrochelatase: LMES_0348.
- Coproporphyrin III => Fe-coproporphyrin III. Fe-coproporphyrin III + 2 H+ <=> Coproporphyrin III + Fe2+ (R11329, EC 4.99.1.9). Catalysed by protoporphyrin/coproporphyrin ferrochelatase: LMES_0348.
- Uroporphyrinogen I => Coproporphyrinogen I. Uroporphyrinogen I <=> Coproporphyrinogen I + 4 CO2 (R04972, EC 4.1.1.37). Catalysed by uroporphyrinogen decarboxylase: LMES_0106.

This pathway is Porphyrin metabolism - Leuconostoc mesenteroides KFRI-MG.
KEGG pathway lmk00860
Class: Metabolism > Metabolism of cofactors and vitamins
